One subsystem of AGORA2 Bifidobacterium longum NCC2705, a genome-scale metabolic model of Bifidobacterium longum NCC2705, version 2.01: 18 reactions and 8 genes.

reaction | equation | compartment | EC | gene rule | PMID
aconitase (half-reaction A, Citrate hydro-lyase) | Citrate <-> cis-Aconitate + H2O | cytosol | 4.2.1.3 | 206672.9.peg.255 | -
aconitase (half-reaction B, Isocitrate hydro-lyase) | cis-Aconitate + H2O <-> Isocitrate | cytosol | 4.2.1.3 | 206672.9.peg.255 | -
Isocitrate Dehydrogenase (NADP) | Isocitrate + NADP+ -> 2-Oxoglutarate + CO2 + NADPH | cytosol | 1.1.1.42 | 206672.9.370_7.peg | -
2-oxoglutarate dehydrogenase | 2-Oxoglutarate + H+ + Thiamine diphosphate -> 3-Carboxy-1-hydroxypropyl-ThPP + CO2 | cytosol | 1.2.4.2 | 206672.9.781_13.peg | -
3-Carboxy-1-hydroxypropyl-ThPP:lipoamide | 3-Carboxy-1-hydroxypropyl-ThPP + lipoamide <-> S-Succinyldihydrolipoamide + Thiamine diphosphate | cytosol | 1.2.4.2 | 206672.9.781_13.peg | -
Oxaloacetate synthase, reversible | Citrate + CoA + H+ <-> Acetyl-CoA + H2O + Oxaloacetate | cytosol | 2.3.3.1, 2.3.3.3, 4.1.3.7 | 206672.9.1789.peg | -
Malate Dehydrogenase | L-malate + NAD+ <-> H+ + NADH + Oxaloacetate | cytosol | 1.1.1.299, 1.1.1.37 | - | -
phosphoenolpyruvate carboxykinase | ATP + Oxaloacetate -> ADP + CO2 + Phosphoenolpyruvate | cytosol | 4.1.1.49 | - | -
succinate dehyrdogenase | FADH2 + Ubiquinone-8 <-> FAD + Ubiquinol-8 | cytosol | 1.3.99.1 | - | -
fumarate reductase | Fumarate + Menaquinol 8 -> Menaquinone 8 + Succinate | cytosol | 1.3.99.1 | - | -
succinate dehydrogenase (irreversible) (menaquinone8) | Menaquinone 8 + Succinate -> Fumarate + Menaquinol 8 | cytosol | - | 206672.9.peg.640 and 206672.9.peg.641 | -
fumarate reductase | 2-Demethylmenaquinol 8 + Fumarate -> 2-Demethylmenaquinone 8 + Succinate | cytosol | 1.3.99.1 | - | -
succinate dehydrogenase | FAD + Succinate <-> FADH2 + Fumarate | cytosol | 1.3.5.2 | - | -
fumarate reductase | Fumarate + Ubiquinol-8 -> Ubiquinone-8 + Succinate | cytosol | 1.3.99.1 | - | -
succinate dehydrogenase (irreversible) | Ubiquinone-8 + Succinate -> Fumarate + Ubiquinol-8 | cytosol | 1.3.5.2 | - | -
Fumarase | Fumarate + H2O <-> L-malate | cytosol | 4.2.1.2 | - | -
succinyl-CoA synthetase (ADP-forming) | ATP + CoA + Succinate <-> ADP + phosphate + Succinyl-CoA | cytosol | 6.2.1.5 | 206672.9.429_21.peg or 206672.9.430_20.peg | -
succinyl-CoA:enzyme N6-(dihydrolipoyl)lysine S-succinyltransferase, irreversible | dihydrolipoamide + Succinyl-CoA -> S-Succinyldihydrolipoamide + CoA | cytosol | - | 206672.9.781_13.peg | -

Subsystem: Citric acid cycle